Xylene degradation in Alteromonas macleodii
Subsystem of MIT1002_intersection_SEED_model (C-CoMP-STC/GEM-mit1002), a genome-scale metabolic model of Alteromonas macleodii. It holds 3 reactions and 2 genes.
The model file names no subsystems; reactions are grouped by the subsystem or pathway that their identifiers have in BiGG, VMH, KEGG or MetaCyc, so a group may be only a fragment of its pathway.

1. 4-hydroxy-2-oxopentanoate aldolase(p-xylene), EC 4.1.3.-, 4.1.3.39, 4.1.3.43
   Pyruvate + Propanal ⇌ 4-Hydroxy-2-oxohexanoate  (cytosol_0)
   Genes: MIT1002_02099

2. 4-Methylcatechol:oxygen 2,3-oxidoreductase(decyclizing), EC 1.13.11.2
   O2 + 4-Methylcatechol → H+ + 2-Hydroxy-5-methyl-cis,cis-muconic semialdehyde  (cytosol_0)
   Genes: MIT1002_02094

3. 3-Methylcatechol:oxygen 2,3-oxidoreductase(decyclizing), EC 1.13.11.2
   O2 + 3-Methylcatechol → H+ + 2-Hydroxy-6-oxo-hept-2,4-dienoate  (cytosol_0)
   Genes: MIT1002_02094

Genes: MIT1002_02099, MIT1002_02094